GCA_003315195.1 (dienerlab/2026_strain_course): L-lysine biosynthesis VI
Organism: an organism or community that the file does not name
5 reactions and 5 genes.

1. ATP:L-aspartate 4-phosphotransferase, EC 2.7.2.4
   ATP + L-Aspartate <=> ADP + 4-Phospho-L-aspartate  (cytosol)
   Genes: QNRV01000020_1_19

2. L-Aspartate-4-semialdehyde:NADP+ oxidoreductase (phosphorylating), EC 1.2.1.11
   Phosphate + NADP + L-Aspartate4-semialdehyde <=> H+ + NADPH + 4-Phospho-L-aspartate  (cytosol)
   Genes: QNRV01000020_1_18

3. L-Aspartate-4-semialdehyde hydro-lyase (adding pyruvate and cyclizing), EC 4.3.3.7
   Pyruvate + L-Aspartate4-semialdehyde => H2O + H+ + (2S,4S)-4-Hydroxy-2,3,4,5-tetrahydrodipicolinate  (cytosol)
   Genes: QNRV01000018_1_38

4. LL-2,6-Diaminoheptanedioate 2-epimerase, EC 5.1.1.7
   LL-2,6-Diaminopimelate <=> meso-2,6-Diaminopimelate  (cytosol)
   Genes: QNRV01000044_1_3

5. meso-2,6-diaminoheptanedioate carboxy-lyase (L-lysine-forming), EC 4.1.1.20
   H+ + meso-2,6-Diaminopimelate => CO2 + L-Lysine  (cytosol)
   Genes: QNRV01000002_1_188